One subsystem of 152 (SBRG/bigg_models), a genome-scale metabolic model of an organism or community that the file does not name: 271 reactions and 7 genes (part 1 of 2).

1. (R)-Propane-1,2-diol transport via diffusion (extracellular to periplasm)
   (R)-Propane-1,2-diol [extracellular] <=> (R)-Propane-1,2-diol [periplasm]
   Genes: EKO11_3566 or EKO11_2901 or EKO11_2437 or EKO11_1540

2. (S)-Propane-1,2-diol transport via diffusion (extracellular to periplasm)
   (S)-Propane-1,2-diol [extracellular] <=> (S)-Propane-1,2-diol [periplasm]
   Genes: EKO11_3566 or EKO11_2901 or EKO11_2437 or EKO11_1540

3. 23cAMP transport via diffusion (extracellular to periplasm)
   2',3'-Cyclic AMP [extracellular] <=> 2',3'-Cyclic AMP [periplasm]
   Genes: EKO11_3566 or EKO11_2901 or EKO11_2437 or EKO11_1540

4. 23cCMP transport via diffusion (extracellular to periplasm)
   2',3'-Cyclic CMP [extracellular] <=> 2',3'-Cyclic CMP [periplasm]
   Genes: EKO11_3566 or EKO11_2901 or EKO11_2437 or EKO11_1540

5. 23cGMP transport via diffusion (extracellular to periplasm)
   2',3'-Cyclic GMP [extracellular] <=> 2',3'-Cyclic GMP [periplasm]
   Genes: EKO11_3566 or EKO11_2901 or EKO11_2437 or EKO11_1540

6. 23cUMP transport via diffusion (extracellular to periplasm)
   2',3'-Cyclic UMP [extracellular] <=> 2',3'-Cyclic UMP [periplasm]
   Genes: EKO11_3566 or EKO11_2901 or EKO11_2437 or EKO11_1540

7. 2,3-diaminopropionate transport via diffusion
   2,3-diaminopropionate [extracellular] <=> 2,3-diaminopropionate [periplasm]
   Genes: EKO11_3566 or EKO11_2901 or EKO11_2437 or EKO11_1540

8. Meso-2,6-Diaminoheptanedioate transport via diffusion (extracellular to periplasm)
   meso-2,6-Diaminoheptanedioate [extracellular] <=> meso-2,6-Diaminoheptanedioate [periplasm]
   Genes: EKO11_3566 or EKO11_2901 or EKO11_2437 or EKO11_1540

9. Dihydroxyphenylacetaldehyde transport via diffusion (extracellular to periplasm)
   3,4-Dihydroxyphenylacetaldehyde [extracellular] <=> 3,4-Dihydroxyphenylacetaldehyde [periplasm]
   Genes: EKO11_3566 or EKO11_2901 or EKO11_2437 or EKO11_1540

10. 3AMP transport via diffusion (extracellular to periplasm)
   3'-AMP [extracellular] <=> 3'-AMP [periplasm]
   Genes: EKO11_3566 or EKO11_2901 or EKO11_2437 or EKO11_1540

11. 3CMP transport via diffusion (extracellular to periplasm)
   3'-cmp [extracellular] <=> 3'-cmp [periplasm]
   Genes: EKO11_3566 or EKO11_2901 or EKO11_2437 or EKO11_1540

12. 3GMP transport via diffusion (extracellular to periplasm)
   3'-GMP [extracellular] <=> 3'-GMP [periplasm]
   Genes: EKO11_2901 or EKO11_2437 or EKO11_1540 or EKO11_3566

13. 3-hydroxypropionate transport via diffusion (extracellular to periplasm)
   3-Hydroxypropanoate [extracellular] <=> 3-Hydroxypropanoate [periplasm]
   Genes: EKO11_2437 or EKO11_2901 or EKO11_1540 or EKO11_3566

14. LalaDgluMdap (tripeptide) transport via diffusion (extracellular to periplasm)
   L-alanine-D-glutamate-meso-2,6-diaminoheptanedioate [extracellular] <=> L-alanine-D-glutamate-meso-2,6-diaminoheptanedioate [periplasm]
   Genes: EKO11_3566 or EKO11_2901 or EKO11_2437 or EKO11_1540

15. 3UMP transport via diffusion (extracellular to periplasm)
   3'-UMP [extracellular] <=> 3'-UMP [periplasm]
   Genes: EKO11_3566 or EKO11_2901 or EKO11_2437 or EKO11_1540

16. 4-hydroxyphenylacetaldehyde transport via diffusion (extracellular to periplasm)
   4-Hydroxyphenylacetaldehyde [extracellular] <=> 4-Hydroxyphenylacetaldehyde [periplasm]
   Genes: EKO11_3566 or EKO11_2901 or EKO11_2437 or EKO11_1540

17. LalaDgluMdapDala (pentapeptide) transport via diffusion (extracellular to periplasm)
   L-alanine-D-glutamate-meso-2,6-diaminoheptanedioate-D-alanine [extracellular] <=> L-alanine-D-glutamate-meso-2,6-diaminoheptanedioate-D-alanine [periplasm]
   Genes: EKO11_3566 or EKO11_2901 or EKO11_2437 or EKO11_1540

18. 5-Dehydro-D-gluconate transport via diffusion (extracellular to periplasm)
   5-Dehydro-D-gluconate [extracellular] <=> 5-Dehydro-D-gluconate [periplasm]
   Genes: EKO11_3566 or EKO11_2901 or EKO11_1540 or EKO11_2437

19. 5-Methylthio-D-ribose transport via proton diffusion (extracellular to periplasm)
   5-Methylthio-D-ribose [extracellular] <=> 5-Methylthio-D-ribose [periplasm]
   Genes: EKO11_2437 or EKO11_2901 or EKO11_1540 or EKO11_3566

20. 4-aminobutyrate transport via diffusion (extracellular to periplasm)
   4-Aminobutanoate [extracellular] <=> 4-Aminobutanoate [periplasm]
   Genes: EKO11_3566 or EKO11_2901 or EKO11_2437 or EKO11_1540

21. Acetoacetate transport via diffusion (extracellular to periplasm)
   Acetoacetate [extracellular] <=> Acetoacetate [periplasm]
   Genes: EKO11_3566 or EKO11_2901 or EKO11_2437 or EKO11_1540

22. Acetaldehyde transport via diffusion (extracellular to periplasm)
   Acetaldehyde [extracellular] <=> Acetaldehyde [periplasm]
   Genes: EKO11_3566 or EKO11_2901 or EKO11_2437 or EKO11_1540

23. N-acetyl-D-galactosamine 1-phosphate transport via diffusion (extracellular to periplasm)
   N-Acetyl-D-galactosamine 1-phosphate [extracellular] <=> N-Acetyl-D-galactosamine 1-phosphate [periplasm]
   Genes: EKO11_3566 or EKO11_2901 or EKO11_2437 or EKO11_1540

24. N-acetyl-D-galactosamine transport via diffusion (extracellular to periplasm)
   N-Acetyl-D-galactosamine [extracellular] <=> N-Acetyl-D-galactosamine [periplasm]
   Genes: EKO11_3566 or EKO11_2901 or EKO11_2437 or EKO11_1540

25. N-acetyl-D-glucosamine 1-phosphate transport via diffusion (extracellular to periplasm)
   N-Acetyl-D-glucosamine 1-phosphate [extracellular] <=> N-Acetyl-D-glucosamine 1-phosphate [periplasm]
   Genes: EKO11_3566 or EKO11_2901 or EKO11_2437 or EKO11_1540

26. N-Acetyl-D-glucosamine transport via diffusion (extracellular to periplasm)
   N-Acetyl-D-glucosamine [extracellular] <=> N-Acetyl-D-glucosamine [periplasm]
   Genes: EKO11_3566 or EKO11_2901 or EKO11_2437 or EKO11_1540

27. N-acetyl-D-mannosamine transport via diffusion (extracellular to periplasm)
   N-Acetyl-D-mannosamine [extracellular] <=> N-Acetyl-D-mannosamine [periplasm]
   Genes: EKO11_3566 or EKO11_2901 or EKO11_2437 or EKO11_1540

28. N-acetylmuramate transport via diffusion (extracellular to periplasm)
   N-Acetylmuramate [extracellular] => N-Acetylmuramate [periplasm]
   Genes: EKO11_3566 or EKO11_2901 or EKO11_2437 or EKO11_1540

29. O-Acetyl-L-serine transport via diffusion (extracellular to periplasm)
   O-Acetyl-L-serine [extracellular] <=> O-Acetyl-L-serine [periplasm]
   Genes: EKO11_2437 or EKO11_1540 or EKO11_3566 or EKO11_2901

30. Acetate transport via diffusion (extracellular to periplasm)
   Acetate [extracellular] <=> Acetate [periplasm]
   Genes: EKO11_3566 or EKO11_2901 or EKO11_2437 or EKO11_1540

31. Adenine transport via diffusion (extracellular to periplasm)
   Adenine [extracellular] <=> Adenine [periplasm]
   Genes: EKO11_3566 or EKO11_2901 or EKO11_2437 or EKO11_1540

32. Agmatine transport via diffusion (extracellular to periplasm)
   Agmatine [extracellular] <=> Agmatine [periplasm]
   Genes: EKO11_3566 or EKO11_2901 or EKO11_2437 or EKO11_1540

33. Alpha-ketoglutarate transport via diffusion (extracellular to periplasm)
   2-Oxoglutarate [extracellular] <=> 2-Oxoglutarate [periplasm]
   Genes: EKO11_3566 or EKO11_2901 or EKO11_2437 or EKO11_1540

34. D-alanyl-D-alanine (DalaDala) transport via diffusion (extracellular to periplasm)
   D-Alanyl-D-alanine [extracellular] <=> D-Alanyl-D-alanine [periplasm]
   Genes: EKO11_3566 or EKO11_2901 or EKO11_2437 or EKO11_1540

35. L-alanine transport via diffusion (extracellular to periplasm)
   L-Alanine [extracellular] <=> L-Alanine [periplasm]
   Genes: EKO11_3566 or EKO11_2901 or EKO11_2437 or EKO11_1540

36. Allantoin transport via diffusion (extracellular to periplasm)
   Allantoin [extracellular] <=> Allantoin [periplasm]
   Genes: EKO11_3566 or EKO11_2901 or EKO11_2437 or EKO11_1540

37. Allose transport via diffusion (extracellular to periplasm)
   D-Allose [extracellular] <=> D-Allose [periplasm]
   Genes: EKO11_3566 or EKO11_2901 or EKO11_2437 or EKO11_1540

38. AMP transport via diffusion (extracellular to periplasm)
   AMP [extracellular] <=> AMP [periplasm]
   Genes: EKO11_1540 or EKO11_2901 or EKO11_2437 or EKO11_3566

39. GlcNAc-anhMurNAc transport via diffusion (extracellular to periplasm)
   N-Acetyl-D-glucosamine(anhydrous)N-Acetylmuramic acid [extracellular] <=> N-Acetyl-D-glucosamine(anhydrous)N-Acetylmuramic acid [periplasm]
   Genes: EKO11_3566 or EKO11_2901 or EKO11_2437 or EKO11_1540

40. Arbutin transport via diffusion (extracellular to periplasm)
   Arbutin [extracellular] => Arbutin [periplasm]
   Genes: EKO11_1540 or EKO11_2437 or EKO11_3566 or EKO11_2901

41. L-arabinose transport via diffusion (extracellular to periplasm)
   L-Arabinose [extracellular] <=> L-Arabinose [periplasm]
   Genes: EKO11_3566 or EKO11_2901 or EKO11_2437 or EKO11_1540

42. L-arginine transport via diffusion (extracellular to periplasm)
   L-Arginine [extracellular] <=> L-Arginine [periplasm]
   Genes: EKO11_3566 or EKO11_2901 or EKO11_2437 or EKO11_1540

43. L-ascorbate transport via diffusion (extracellular to periplasm)
   L-Ascorbate [extracellular] <=> L-Ascorbate [periplasm]
   Genes: EKO11_3566 or EKO11_2901 or EKO11_2437 or EKO11_1540

44. L-asparagine transport via diffusion (extracellular to periplasm)
   L-Asparagine [extracellular] <=> L-Asparagine [periplasm]
   Genes: EKO11_3566 or EKO11_2901 or EKO11_2437 or EKO11_1540

45. Arsenite transport via diffusion (extracellular to periplasm)
   arsenite [extracellular] <=> arsenite [periplasm]
   Genes: EKO11_3566 or EKO11_2901 or EKO11_2437 or EKO11_1540

46. L-aspartate transport via diffusion (extracellular to periplasm)
   L-Aspartate [extracellular] <=> L-Aspartate [periplasm]
   Genes: EKO11_3566 or EKO11_2901 or EKO11_2437 or EKO11_1540

47. Beta-alanine transport via diffusion (extracellular to periplasm)
   beta-Alanine [extracellular] <=> beta-Alanine [periplasm]
   Genes: EKO11_3566 or EKO11_2901 or EKO11_2437 or EKO11_1540

48. Biotin transport via diffusion (extracellular to periplasm)
   Biotin [extracellular] <=> Biotin [periplasm]
   Genes: EKO11_1540 or EKO11_2437 or EKO11_3566 or EKO11_2901

49. Butanesulfonate transport via diffusion (extracellular to periplasm)
   butanesulfonate [extracellular] <=> butanesulfonate [periplasm]
   Genes: EKO11_3566 or EKO11_2901 or EKO11_2437 or EKO11_1540

50. Butyrate transport via diffusion (extracellular to periplasm)
   Butyrate (n-C4:0) [extracellular] <=> Butyrate (n-C4:0) [periplasm]
   Genes: EKO11_3566 or EKO11_2901 or EKO11_2437 or EKO11_1540

51. Calcium (Ca+2) transport via diffusion (extracellular to periplasm), EC 3.6.3.8
   Calcium [extracellular] <=> Calcium [periplasm]
   Genes: EKO11_3566 or EKO11_2901 or EKO11_2437 or EKO11_1540

52. Cadmium (Cd+2) transport via diffusion (extracellular to periplasm)
   Cadmium [extracellular] <=> Cadmium [periplasm]
   Genes: EKO11_3566 or EKO11_2901 or EKO11_2437 or EKO11_1540

53. L-Cysteinylglycine transport via diffusion (extracellular to periplasm)
   Cys-Gly [extracellular] <=> Cys-Gly [periplasm]
   Genes: EKO11_3566 or EKO11_2901 or EKO11_2437 or EKO11_1540

54. Choline transport via diffusion (extracellular to periplasm)
   Choline [extracellular] <=> Choline [periplasm]
   Genes: EKO11_3566 or EKO11_2901 or EKO11_2437 or EKO11_1540

55. Chitobiose transport via diffusion (extracellular to periplasm)
   N,N'-diacetylchitobiose [extracellular] <=> N,N'-diacetylchitobiose [periplasm]
   Genes: EKO11_1540 or EKO11_2901 or EKO11_2437 or EKO11_3566

56. Citrate transport via diffusion (extracellular to periplasm)
   Citrate [extracellular] <=> Citrate [periplasm]
   Genes: EKO11_3566 or EKO11_2901 or EKO11_2437 or EKO11_1540

57. Chloride (Cl-1) transport via diffusion (extracellular to periplasm)
   Chloride [extracellular] <=> Chloride [periplasm]
   Genes: EKO11_3566 or EKO11_2901 or EKO11_2437 or EKO11_1540

58. CMP transport via diffusion (extracellular to periplasm)
   CMP [extracellular] <=> CMP [periplasm]
   Genes: EKO11_3566 or EKO11_2901 or EKO11_2437 or EKO11_1540

59. Chloramphenicol transport via diffusion (extracellular to periplasm)
   Chloramphenicol [extracellular] <=> Chloramphenicol [periplasm]
   Genes: EKO11_2437 or EKO11_1540 or EKO11_2901 or EKO11_3566

60. CO2 transport via diffusion (extracellular to periplasm)
   CO2 [extracellular] <=> CO2 [periplasm]
   Genes: EKO11_3566 or EKO11_2901 or EKO11_2437 or EKO11_1540

61. Cobalt (Co+2) transport via diffusion (extracellular to periplasm)
   Co2+ [extracellular] <=> Co2+ [periplasm]
   Genes: EKO11_3566 or EKO11_2901 or EKO11_2437 or EKO11_1540

62. D-carnitine transport via diffusion (extracellular to periplasm)
   D-Carnitine [extracellular] <=> D-Carnitine [periplasm]
   Genes: EKO11_2437 or EKO11_1540 or EKO11_2901 or EKO11_3566

63. L-carnitine transport via diffusion (extracellular to periplasm)
   L-Carnitine [extracellular] <=> L-Carnitine [periplasm]
   Genes: EKO11_3566 or EKO11_2901 or EKO11_2437 or EKO11_1540

64. Cytosine transport via diffusion (extracellular to periplasm)
   Cytosine [extracellular] <=> Cytosine [periplasm]
   Genes: EKO11_3566 or EKO11_2901 or EKO11_2437 or EKO11_1540

65. Copper (Cu+2) transport via diffusion (extracellular to periplasm)
   Cu2+ [extracellular] <=> Cu2+ [periplasm]
   Genes: EKO11_1540 or EKO11_3566 or EKO11_2901 or EKO11_2437

66. Copper (Cu+1) transport via diffusion (extracellular to periplasm)
   Cu+ [extracellular] <=> Cu+ [periplasm]
   Genes: EKO11_3566 or EKO11_2901 or EKO11_2437 or EKO11_1540

67. Cyanide transport via diffusion (extracellular to periplasm)
   Hydrogen cyanide [extracellular] <=> Hydrogen cyanide [periplasm]
   Genes: EKO11_3566 or EKO11_2901 or EKO11_2437 or EKO11_1540

68. Cyanate transport via diffusion (extracellular to periplasm)
   Cyanate [extracellular] <=> Cyanate [periplasm]
   Genes: EKO11_3566 or EKO11_2901 or EKO11_2437 or EKO11_1540

69. D-cysteine transport via diffusion (extracellular to periplasm)
   D-Cysteine [extracellular] <=> D-Cysteine [periplasm]
   Genes: EKO11_3566 or EKO11_2901 or EKO11_2437 or EKO11_1540

70. L-cysteine transport via diffusion (extracellular to periplasm)
   L-Cysteine [extracellular] <=> L-Cysteine [periplasm]
   Genes: EKO11_3566 or EKO11_2901 or EKO11_2437 or EKO11_1540

71. Cytidine transport via diffusion (extracellular to periplasm)
   Cytidine [extracellular] <=> Cytidine [periplasm]
   Genes: EKO11_3566 or EKO11_2901 or EKO11_2437 or EKO11_1540

72. D-LACtex
   D-Lactate [extracellular] <=> D-Lactate [periplasm]
   Genes: EKO11_3566 or EKO11_2901 or EKO11_2437 or EKO11_1540

73. D-Alanine transport via diffusion (extracellular to periplasm)
   D-Alanine [extracellular] <=> D-Alanine [periplasm]
   Genes: EKO11_3566 or EKO11_2901 or EKO11_2437 or EKO11_1540

74. DAMP transport via diffusion (extracellular to periplasm)
   dAMP [extracellular] <=> dAMP [periplasm]
   Genes: EKO11_3566 or EKO11_2901 or EKO11_2437 or EKO11_1540

75. 1,5-Diaminopentane transport via diffusion (extracellular to periplasm)
   1,5-Diaminopentane [extracellular] <=> 1,5-Diaminopentane [periplasm]
   Genes: EKO11_3566 or EKO11_2901 or EKO11_2437 or EKO11_1540

76. Decanoate transport via diffusion (extracellular to periplasm)
   Decanoate (n-C10:0) [extracellular] <=> Decanoate (n-C10:0) [periplasm]
   Genes: EKO11_3566 or EKO11_2901 or EKO11_2437 or EKO11_1540

77. DCMP transport via diffusion (extracellular to periplasm)
   dCMP [extracellular] <=> dCMP [periplasm]
   Genes: EKO11_3566 or EKO11_2901 or EKO11_2437 or EKO11_1540

78. 2-dehydro-3-deoxy-D-gluconate transport via diffusion (extracellular to periplasm)
   2-Dehydro-3-deoxy-D-gluconate [extracellular] <=> 2-Dehydro-3-deoxy-D-gluconate [periplasm]
   Genes: EKO11_2901 or EKO11_2437 or EKO11_1540 or EKO11_3566

79. DGMP transport via diffusion (extracellular to periplasm)
   dGMP [extracellular] <=> dGMP [periplasm]
   Genes: EKO11_3566 or EKO11_2901 or EKO11_2437 or EKO11_1540

80. Deoxyguanosine transport via diffusion (extracellular to periplasm)
   Deoxyguanosine [extracellular] <=> Deoxyguanosine [periplasm]
   Genes: EKO11_3566 or EKO11_2901 or EKO11_2437 or EKO11_1540

81. Dihydroxyacetone transport via diffusion (extracellular to periplasm)
   Dihydroxyacetone [extracellular] <=> Dihydroxyacetone [periplasm]
   Genes: EKO11_3566 or EKO11_2901 or EKO11_2437 or EKO11_1540

82. DIMP transport via diffusion (extracellular to periplasm)
   dIMP [extracellular] <=> dIMP [periplasm]
   Genes: EKO11_3566 or EKO11_2901 or EKO11_2437 or EKO11_1540

83. Deoxyinosine transport via diffusion (extracellular to periplasm)
   Deoxyinosine [extracellular] <=> Deoxyinosine [periplasm]
   Genes: EKO11_3566 or EKO11_2901 or EKO11_2437 or EKO11_1540

84. Dimethyl sulfoxide transport via diffusion (extracellular to periplasm)
   Dimethyl sulfoxide [extracellular] <=> Dimethyl sulfoxide [periplasm]
   Genes: EKO11_3566 or EKO11_2901 or EKO11_2437 or EKO11_1540

85. Dimethyl sulfide transport via diffusion (extracellular to periplasm)
   Dimethyl sulfide [extracellular] <=> Dimethyl sulfide [periplasm]
   Genes: EKO11_3566 or EKO11_2901 or EKO11_2437 or EKO11_1540

86. Dopamine transport via diffusion (extracellular to periplasm)
   Dopamine [extracellular] <=> Dopamine [periplasm]
   Genes: EKO11_3566 or EKO11_2901 or EKO11_2437 or EKO11_1540

87. Doxorubicin transport via diffusion (extracellular to periplasm)
   doxorubicin [extracellular] <=> doxorubicin [periplasm]
   Genes: EKO11_2437 or EKO11_1540 or EKO11_2901 or EKO11_3566

88. D-serine transport via diffusion (extracellular to periplasm)
   D-Serine [extracellular] <=> D-Serine [periplasm]
   Genes: EKO11_3566 or EKO11_2901 or EKO11_2437 or EKO11_1540

89. DTMP transport via diffusion (extracellular to periplasm)
   dTMP [extracellular] <=> dTMP [periplasm]
   Genes: EKO11_3566 or EKO11_2901 or EKO11_2437 or EKO11_1540

90. DUMP transport via diffusion (extracellular to periplasm)
   dUMP [extracellular] <=> dUMP [periplasm]
   Genes: EKO11_3566 or EKO11_2901 or EKO11_2437 or EKO11_1540

91. Ethanolamine transport via diffusion (extracellular)
   Ethanolamine [extracellular] <=> Ethanolamine [periplasm]
   Genes: EKO11_3566 or EKO11_2901 or EKO11_2437 or EKO11_1540

92. Ethanesulfonate transport via diffusion (extracellular to periplasm)
   ethanesulfonate [extracellular] <=> ethanesulfonate [periplasm]
   Genes: EKO11_3566 or EKO11_2901 or EKO11_2437 or EKO11_1540

93. Ethanol transport via diffusion (extracellular to periplasm)
   Ethanol [extracellular] <=> Ethanol [periplasm]
   Genes: EKO11_3566 or EKO11_2901 or EKO11_2437 or EKO11_1540

94. Fructose 6-phosphate transport via diffusion (extracellular to periplasm)
   D-Fructose 6-phosphate [extracellular] <=> D-Fructose 6-phosphate [periplasm]
   Genes: EKO11_3566 or EKO11_2901 or EKO11_2437 or EKO11_1540

95. Formaldehyde transport via diffusion (extracellular to periplasm)
   Formaldehyde [extracellular] <=> Formaldehyde [periplasm]
   Genes: EKO11_3566 or EKO11_2901 or EKO11_2437 or EKO11_1540

96. Iron (II) transport via diffusion (extracellular to periplasm)
   Fe2+ [extracellular] <=> Fe2+ [periplasm]
   Genes: EKO11_3566 or EKO11_2901 or EKO11_2437 or EKO11_1540

97. Iron (III) transport via diffusion (extracellular to periplasm)
   Fe3+ [extracellular] <=> Fe3+ [periplasm]
   Genes: EKO11_3566 or EKO11_2901 or EKO11_2437 or EKO11_1540

98. Formate transport via diffusion (extracellular to periplasm)
   Formate [extracellular] <=> Formate [periplasm]
   Genes: EKO11_3566 or EKO11_2901 or EKO11_2437 or EKO11_1540

99. Fructoselysine transporter via diffusion (extracellular)
   fructoselysine [extracellular] <=> fructoselysine [periplasm]
   Genes: EKO11_3566 or EKO11_2901 or EKO11_2437 or EKO11_1540

100. D-fructuronate transport via diffusion (extracellular)
   D-Fructuronate [extracellular] <=> D-Fructuronate [periplasm]
   Genes: EKO11_3566 or EKO11_2901 or EKO11_2437 or EKO11_1540

101. D-fructose transport via diffusion (extracellular to periplasm)
   D-Fructose [extracellular] <=> D-Fructose [periplasm]
   Genes: EKO11_3566 or EKO11_2901 or EKO11_2437 or EKO11_1540

102. L-fucose transport via diffusion (extracellular to periplasm)
   L-Fucose [extracellular] <=> L-Fucose [periplasm]
   Genes: EKO11_3566 or EKO11_2901 or EKO11_2437 or EKO11_1540

103. Fumarate transport via diffusion (extracellular to periplasm)
   Fumarate [extracellular] <=> Fumarate [periplasm]
   Genes: EKO11_3566 or EKO11_2901 or EKO11_2437 or EKO11_1540

104. Fusidic acid transport via diffusion (extracellular to periplasm)
   fusidic acid [extracellular] <=> fusidic acid [periplasm]
   Genes: EKO11_2437 or EKO11_1540 or EKO11_2901 or EKO11_3566

105. D-glucose 1-phosphate transport via diffusion
   D-Glucose 1-phosphate [extracellular] <=> D-Glucose 1-phosphate [periplasm]
   Genes: EKO11_3566 or EKO11_2901 or EKO11_2437 or EKO11_1540

106. Glycero-3-phosphocholine transport via diffusion (extracellular to periplasm)
   sn-Glycero-3-phosphocholine [extracellular] <=> sn-Glycero-3-phosphocholine [periplasm]
   Genes: EKO11_3566 or EKO11_2901 or EKO11_2437 or EKO11_1540

107. Glycero-3-phosphoethanolamine transport via diffusion (extracellular to periplasm)
   sn-Glycero-3-phosphoethanolamine [extracellular] <=> sn-Glycero-3-phosphoethanolamine [periplasm]
   Genes: EKO11_2901 or EKO11_2437 or EKO11_1540 or EKO11_3566

108. Glycerophoglycerol transport via diffusion (extracellular to periplasm)
   Glycerophosphoglycerol [extracellular] <=> Glycerophosphoglycerol [periplasm]
   Genes: EKO11_3566 or EKO11_2901 or EKO11_2437 or EKO11_1540

109. Glycero-3-phospho-1-inositol transport via diffusion (extracellular to periplasm)
   sn-Glycero-3-phospho-1-inositol [extracellular] <=> sn-Glycero-3-phospho-1-inositol [periplasm]
   Genes: EKO11_3566 or EKO11_2901 or EKO11_2437 or EKO11_1540

110. Glycerophosphserine transport via diffusion (extracellular to periplasm)
   Glycerophosphoserine [extracellular] <=> Glycerophosphoserine [periplasm]
   Genes: EKO11_3566 or EKO11_2901 or EKO11_2437 or EKO11_1540

111. Glucose 6-phosphate transport via diffusion (extracellular to periplasm)
   D-Glucose 6-phosphate [extracellular] <=> D-Glucose 6-phosphate [periplasm]
   Genes: EKO11_3566 or EKO11_2901 or EKO11_2437 or EKO11_1540

112. D-galactose 1-phosphate transport via diffusion (extracellular to periplasm)
   alpha-D-Galactose 1-phosphate [extracellular] <=> alpha-D-Galactose 1-phosphate [periplasm]
   Genes: EKO11_3566 or EKO11_2901 or EKO11_2437 or EKO11_1540

113. Beta D-galactose transport via diffusion (extracellular to periplasm)
   beta D-Galactose [extracellular] <=> beta D-Galactose [periplasm]
   Genes: EKO11_3566 or EKO11_2901 or EKO11_2437 or EKO11_1540

114. L-galactonate transport via diffusion (extracellular to periplasm)
   L-Galactonate [extracellular] <=> L-Galactonate [periplasm]
   Genes: EKO11_1540 or EKO11_2437 or EKO11_2901 or EKO11_3566

115. D-galactonate transport via diffusion (extracellular to periplasm)
   D-Galactonate [extracellular] <=> D-Galactonate [periplasm]
   Genes: EKO11_3566 or EKO11_2901 or EKO11_2437 or EKO11_1540

116. D-galactarte transport via diffusion (extracellular to periplasm)
   D-Galactarate [extracellular] <=> D-Galactarate [periplasm]
   Genes: EKO11_3566 or EKO11_2901 or EKO11_2437 or EKO11_1540

117. Galactitol transport via diffusion (extracellular to periplasm)
   Galactitol [extracellular] <=> Galactitol [periplasm]
   Genes: EKO11_3566 or EKO11_2901 or EKO11_2437 or EKO11_1540

118. D-galacturonate transport via diffusion (extracellular to periplasm)
   D-Galacturonate [extracellular] <=> D-Galacturonate [periplasm]
   Genes: EKO11_3566 or EKO11_2901 or EKO11_2437 or EKO11_1540

119. D-galactose transport via diffusion (extracellular to periplasm)
   D-Galactose [extracellular] <=> D-Galactose [periplasm]
   Genes: EKO11_3566 or EKO11_2901 or EKO11_2437 or EKO11_1540

120. D-glucosamine 6-phosphate transport via diffusion (extracellular to periplasm)
   D-Glucosamine 6-phosphate [extracellular] <=> D-Glucosamine 6-phosphate [periplasm]
   Genes: EKO11_3566 or EKO11_2901 or EKO11_2437 or EKO11_1540

121. D-glucosamine transport via diffusion (extracellular to periplasm)
   D-Glucosamine [extracellular] <=> D-Glucosamine [periplasm]
   Genes: EKO11_3566 or EKO11_2901 or EKO11_2437 or EKO11_1540

122. Gamma-butyrobetaine transport via diffusion (extracellular to periplasm)
   gamma-butyrobetaine [extracellular] <=> gamma-butyrobetaine [periplasm]
   Genes: EKO11_3566 or EKO11_2901 or EKO11_2437 or EKO11_1540

123. GDP transport via diffusion (extracellular to periplasm)
   GDP [extracellular] <=> GDP [periplasm]
   Genes: EKO11_2437 or EKO11_1540 or EKO11_2901 or EKO11_3566

124. D-gluconate transport via diffusion (extracellular to periplasm)
   D-Gluconate [extracellular] <=> D-Gluconate [periplasm]
   Genes: EKO11_3566 or EKO11_2901 or EKO11_2437 or EKO11_1540

125. D-glucarate transport via diffusion (extracellular to periplasm)
   D-Glucarate [extracellular] <=> D-Glucarate [periplasm]
   Genes: EKO11_3566 or EKO11_2901 or EKO11_2437 or EKO11_1540

126. D-glucuronate 1-phosphate transport via diffusion (extracellular to periplasm)
   D-Glucuronate 1-phosphate [extracellular] <=> D-Glucuronate 1-phosphate [periplasm]
   Genes: EKO11_3566 or EKO11_2901 or EKO11_2437 or EKO11_1540

127. D-glucuronat transport via diffusion (extracellular to periplasm)
   D-Glucuronate [extracellular] <=> D-Glucuronate [periplasm]
   Genes: EKO11_3566 or EKO11_2901 or EKO11_2437 or EKO11_1540

128. Glucose transport via diffusion (extracellular to periplasm)
   D-Glucose [extracellular] <=> D-Glucose [periplasm]
   Genes: EKO11_3566 or EKO11_2901 or EKO11_2437 or EKO11_1540

129. L-glutamine transport via diffusion (extracellular to periplasm)
   L-Glutamine [extracellular] <=> L-Glutamine [periplasm]
   Genes: EKO11_3566 or EKO11_2901 or EKO11_2437 or EKO11_1540

130. L-glutamate transport via diffusion (extracellular to periplasm)
   L-Glutamate [extracellular] <=> L-Glutamate [periplasm]
   Genes: EKO11_3566 or EKO11_2901 or EKO11_2437 or EKO11_1540

131. Glyceraldehyde transport via diffusion (extracellular to periplasm)
   D-Glyceraldehyde [extracellular] <=> D-Glyceraldehyde [periplasm]
   Genes: EKO11_3566 or EKO11_2901 or EKO11_2437 or EKO11_1540

132. Glycine betaine transport via diffusion (extracellular to periplasm)
   Glycine betaine [extracellular] <=> Glycine betaine [periplasm]
   Genes: EKO11_3566 or EKO11_2901 or EKO11_2437 or EKO11_1540

133. Glycerol-2-phosphate transport via diffusion (extracellular to periplasm)
   Glycerol 2-phosphate [extracellular] <=> Glycerol 2-phosphate [periplasm]
   Genes: EKO11_1540 or EKO11_3566 or EKO11_2901 or EKO11_2437

Subsystem: Transport, Outer Membrane Porin